One subsystem of SRR9206245.asm1 (Gibbons-Lab/2021_microbiome_course_data), a genome-scale metabolic model of an organism or community that the file does not name: 18 reactions and 18 genes.
The model file names no subsystems; reactions are grouped by the subsystem or pathway that their identifiers have in BiGG, VMH, KEGG or MetaCyc, so a group may be only a fragment of its pathway.

1. N Formyl L glutamate amidohydrolase
   N-Formyl-L-glutamate + H2O => Formate + L-Glutamate + H+  (cytosol)

2. Histidinol-phosphate transaminase, EC 2.6.1.9
   L-Glutamate + 3-(Imidazol-4-yl)-2-oxopropyl phosphate => 2-Oxoglutarate + L-Histidinol phosphate  (cytosol)
   Genes: k141_10_30 or k141_79_23 or k141_98_426 or (k141_30_25 and k141_78_103) or (k141_30_25 and k141_98_426)

3. Histidinol-phosphatase, EC 3.1.3.15
   H2O + L-Histidinol phosphate => L-Histidinol + Phosphate  (cytosol)
   Genes: k141_10_31 or k141_3_333

4. Histidinol dehydrogenase, cytosol, EC 1.1.1.23
   H2O + L-Histidinol + 2 NAD+ => 3 H+ + L-Histidine + 2 NADH  (cytosol)
   Genes: k141_10_29

5. Histidase r, EC 4.3.1.3
   L-Histidine => Ammonium + Urocanate  (cytosol)
   Genes: k141_21_70

6. Urocanase, EC 4.2.1.49
   H2O + Urocanate => 4-Imidazolone-5-propanoate  (cytosol)
   Genes: k141_21_66

7. Imidazolonepropionase, EC 3.5.2.7
   4-Imidazolone-5-propanoate + H2O => N-Formimidoyl-L-glutamate  (cytosol)
   Genes: k141_21_68

8. Formimidoyltransferase cyclodeaminase, EC 2.1.2.5, 4.3.1.4
   N-Formimidoyl-L-glutamate + 5,6,7,8-Tetrahydrofolate => 5-Formiminotetrahydrofolate + L-Glutamate  (cytosol)
   Genes: k141_21_67

9. Histidinol dehydrogenase, EC 1.1.1.23
   H2O + L-Histidinol + 2 NAD+ => 3 H+ + L-Histidine + 2 NADH  (cytosol)
   Genes: k141_10_29

10. Histidinol dehydrogenase step (Histidinal forming)
   L-Histidinol + NAD+ <=> H+ + L-histidinal + NADH  (cytosol)
   Genes: k141_10_29

11. Histidinol dehydrogenase (histidine forming)
   H2O + L-histidinal + NAD+ => 2 H+ + L-Histidine + NADH  (cytosol)
   Genes: k141_10_29

12. Phosphoribosylpyrophosphate synthetase, EC 2.7.6.1
   ATP + Alpha-D-Ribose 5-phosphate <=> AMP + H+ + 5-Phospho-alpha-D-ribose 1-diphosphate  (cytosol)
   Genes: k141_29_9

13. ATP phosphoribosyltransferase, EC 2.4.2.17
   ATP + 5-Phospho-alpha-D-ribose 1-diphosphate => Diphosphate + 1-(5-Phosphoribosyl)-ATP  (cytosol)
   Genes: k141_10_28

14. Phosphoribosyl-ATP pyrophosphatase, EC 3.6.1.31
   H2O + 1-(5-Phosphoribosyl)-ATP => H+ + Diphosphate + 1-(5-Phosphoribosyl)-AMP  (cytosol)
   Genes: k141_10_29 or k141_30_22 or k141_75_38

15. Phosphoribosyl-AMP cyclohydrolase, EC 3.5.4.19
   H2O + 1-(5-Phosphoribosyl)-AMP => 1-(5-Phosphoribosyl)-5-[(5-phosphoribosylamino)methylideneamino]imidazole-4-carboxamide  (cytosol)
   Genes: k141_10_29 or k141_30_22

16. 1-(5-phosphoribosyl)-5-[(5-phosphoribosylamino)methylideneamino)imidazole-4-carboxamide isomerase, EC 5.3.1.16
   1-(5-Phosphoribosyl)-5-[(5-phosphoribosylamino)methylideneamino]imidazole-4-carboxamide <=> 5-[(5-phospho-1-deoxyribulos-1-ylamino)methylideneamino]-1-(5-phosphoribosyl)imidazole-4-carboxamide  (cytosol)
   Genes: k141_30_24

17. Imidazole-glycerol-3-phosphate synthase, EC 2.4.2.-, 4.1.3.-
   L-Glutamine + 5-[(5-phospho-1-deoxyribulos-1-ylamino)methylideneamino]-1-(5-phosphoribosyl)imidazole-4-carboxamide => 5-Amino-1-(5-Phospho-D-ribosyl)imidazole-4-carboxamide + D-erythro-1-(Imidazol-4-yl)glycerol 3-phosphate + L-Glutamate + H+  (cytosol)
   Genes: k141_30_23 or k141_30_25 or (k141_30_23 and k141_30_25)

18. Imidazoleglycerol-phosphate dehydratase, EC 4.2.1.19
   D-erythro-1-(Imidazol-4-yl)glycerol 3-phosphate => H2O + 3-(Imidazol-4-yl)-2-oxopropyl phosphate  (cytosol)
   Genes: k141_10_31

Subsystem: Histidine metabolism